Methane metabolism in Lactiplantibacillus plantarum
Subsystem of Lactobacillus plantarum strain DSM 20246 (Tjmoutinho/Lactobacillus), a genome-scale metabolic model of Lactiplantibacillus plantarum. It holds 3 reactions and 5 genes.
The model file names no subsystems; reactions are grouped by the subsystem or pathway that their identifiers have in BiGG, VMH, KEGG or MetaCyc, so a group may be only a fragment of its pathway.

1. ATP:D-fructose-6-phosphate 1-phosphotransferase, EC 2.7.1.11
   ATP + D-fructose-6-phosphate ⇌ ADP + H+ + D-fructose-1,6-bisphosphate  (cytosol)
   Genes: 1590_._346_._peg_._407 or (1590_._346_._peg_._1465 or 1590_._346_._peg_._3055)

2. D-Fructose-1,6-bisphosphate 1-phosphohydrolase, EC 3.1.3.11
   H2O + D-fructose-1,6-bisphosphate → Phosphate + D-fructose-6-phosphate  (cytosol)
   Genes: 1590_._346_._peg_._2268

3. D-fructose-1,6-bisphosphate D-glyceraldehyde-3-phosphate-lyase (glycerone-phosphate-forming), EC 4.1.2.13
   D-fructose-1,6-bisphosphate ⇌ Glycerone-phosphate + Glyceraldehyde3-phosphate  (cytosol)
   Genes: 1590_._346_._peg_._2491